One subsystem of model.sbml (mishakula-group/BioEMMA_article), a genome-scale metabolic model of an organism or community that the file does not name: 34 reactions and 49 genes.
The model file names no subsystems; reactions are grouped by the subsystem or pathway that their identifiers have in BiGG, VMH, KEGG or MetaCyc, so a group may be only a fragment of its pathway.

- Pyruvate + Acetaldehyde <-> 4-Hydroxy-2-oxovalerate in the cytosol. 4-Hydroxy-2-Oxopentanoate Pyruvate-Lyase (Acetaldehyde-Forming) (EC 4.1.3.39), encoded by eco:b0352.
- H2O + Oxopent-4-enoate <-> 4-Hydroxy-2-oxovalerate in the cytosol. 2-oxopent-4-enoate hydratase (EC 4.2.1.80), encoded by ebw:BWG_0239 or eco:b0350.
- H2O + Hippurate <-> Glycine + Benzoate in the cytosol. N-Benzoylglycine amidohydrolase (EC 3.5.1.32), encoded by mesp:C1M53_17255 or acid:CBP33_16450.
- NADH + O2 + H+ + Dihydro-3-coumaric acid -> H2O + NAD + 2,3-Dihydroxyphenylpropanoate in the cytosol. 3-(3-Hydroxyphenyl)Propanoate,Nadh:Oxygen Oxidoreductase (2-Hydroxylating) (EC 1.14.13.127), encoded by eco:b0347.
- O2 + 2,3-Dihydroxyphenylpropanoate -> H+ + 2-Hydroxy-6-oxonona-2,4-diene-1,9-dioate in the cytosol. 2,3-dihydroxypheylpropionate 1,2-dioxygenase (EC 1.13.11.16), encoded by eco:b0348.
- H2O + 2-Hydroxy-6-oxonona-2,4-diene-1,9-dioate -> Succinate + H+ + Oxopent-4-enoate in the cytosol. 2-Hydroxy-6-Oxonona-2,4-Diene-1,9-Dioate Succinylhydrolase (EC 3.7.1.-, 3.7.1.14), encoded by eco:b0349.
- NADH + O2 + H+ + 3-Coumaric acid -> H2O + NAD + 2,3-dihydroxicinnamic acid in the cytosol. (2E)-3-(3-Hydroxyphenyl)Prop-2-Enoate,Nadh:Oxygen Oxidoreductase (2-Hydroxylating) (EC 1.14.13.127), encoded by eco:b0347.
- O2 + 2,3-dihydroxicinnamic acid -> H+ + 2-Hydroxy-6-ketononatrienedioate in the cytosol. 2,3-dihydroxycinnamate 1,2-dioxygenase (EC 1.13.11.16), encoded by eco:b0348.
- H2O + 2-Hydroxy-6-ketononatrienedioate -> H+ + Fumarate + Oxopent-4-enoate in the cytosol. 2-hydroxy-6-ketononotrienedioate hydrolase (EC 3.7.1.-, 3.7.1.14), encoded by eco:b0349.
- H2O + 2-Oxepin-2(3H)-ylideneacetyl-CoA <-> (5Z)-3,8-dioxooct-5-enoyl-CoA in the cytosol. 2-oxepin-2(3H)-ylideneacetyl-CoA hydrolyase (EC 3.3.2.12, 3.7.1.16), encoded by eco:b1387.
- H2O + NADP + (5Z)-3,8-dioxooct-5-enoyl-CoA <-> NADPH + 2 H+ + (5Z)-7-carboxy-3-oxohept-5-enoyl-CoA in the cytosol. 3-Oxo-5,6-Dehydrosuberyl-Coa Semialdehyde:Nadp+ Oxidoreductase (EC 1.17.1.7, 1.2.1.91), encoded by eco:b1387.
- CoA + (5Z)-7-carboxy-3-oxohept-5-enoyl-CoA <-> Acetyl-CoA + 5-Carboxy-2-pentenoyl-CoA in the cytosol. 3-oxo-5,6-dehydrosuberyl-CoA thiolase (EC 2.3.1.16), encoded by eco:b1394 or eco:b1397.
- Acetyl-CoA + Succinyl-CoA <-> CoA + 3-Oxoadipyl-CoA in the cytosol. Succinyl-CoA:acetyl-CoA C-acyltransferase (EC 2.3.1.-, 2.3.1.16, 2.3.1.174), encoded by eco:b2342 or eco:b3845 or eco:b1397.
- NAD + (3S)-3-Hydroxyadipyl-CoA <-> NADH + H+ + 3-Oxoadipyl-CoA in the cytosol. 3-Hydroxyadipyl-Coa Dehydrogenase (EC 1.1.1.157, 1.1.1.35), encoded by eco:b2341 or eco:b3846 or eco:b1395.
- NAD + CoA + Acetaldehyde <-> NADH + Acetyl-CoA + H+ in the cytosol. Acetaldehyde Dehydrogenase (Acetylating) (EC 1.2.1.10), encoded by eco:b2455 or eco:b0351 or eco:b1241.
- (3S)-3-Hydroxyadipyl-CoA <-> H2O + 5-Carboxy-2-pentenoyl-CoA in the cytosol. 2,3-Dehydroadipyl-Coa Hydratase (EC 4.2.1.17), encoded by eco:b2341 or dex:HWD60_13890 or eco:b3846 or eco:b1393.
- 2-Oxepin-2(3H)-ylideneacetyl-CoA -> 2-(1,2-Epoxy-1,2-dihydrophenyl)acetyl-CoA in the cytosol. 2-(1,2-Epoxy-1,2-Dihydrophenyl)Acetyl-Coa Isomerase (EC 5.3.3.18), encoded by eco:b1394.
- L-Glutamate + Phenylpyruvate <-> 2-Oxoglutarate + L-Phenylalanine in the cytosol. Phenylalanine Transaminase (EC 2.6.1.1, 2.6.1.5, 2.6.1.57), encoded by eco:b2021 or eco:b4054 or eco:b0928.
- L-Phenylalanine -> NH3 + (E)-Cinnamate in the cytosol. L-Phenylalanine Ammonia-Lyase (Trans-Cinnamate-Forming) (EC 4.3.1.24, 4.3.1.25, 4.3.1.5), no gene assigned.
- NADH + H+ + (E)-Cinnamate <-> NAD + Phenylpropanoate in the cytosol. Phenylpropanoate:NAD+ delta2-oxidoreductase (EC 1.3.1.31), encoded by tep:TepRe1_1798.
- NADH + O2 + H+ + Phenylpropanoate -> NAD + cis-3-(3-carboxyethyl)-3,5-cyclohexadiene-1,2-diol in the cytosol. 3-phenylpropanoate,NADH:oxygen oxidoreductase (2,3-hydroxylating) (EC 1.14.12.19), encoded by eco:b2540 or eco:b2538 or eco:b2539 or eco:b2542.
- NAD + cis-3-(3-carboxyethyl)-3,5-cyclohexadiene-1,2-diol -> NADH + H+ + 2,3-Dihydroxyphenylpropanoate in the cytosol. 3-(Cis-5,6-Dihydroxycyclohexa-1,3-Dien-1-Yl)Propanoate:Nad+ Oxidoreductase (EC 1.3.1.87), encoded by eco:b2541.
- NADH + O2 + H+ + (E)-Cinnamate -> NAD + cis-3-(3-Carboxyethenyl)-3,5-cyclohexadiene-1,2-diol in the cytosol. trans-Cinnamate,NADH:oxygen oxidoreductase (2,3-hydroxylating) (EC 1.14.12.19), encoded by eco:b2540 or eco:b2538 or eco:b2539 or eco:b2542.
- NAD + cis-3-(3-Carboxyethenyl)-3,5-cyclohexadiene-1,2-diol -> NADH + H+ + 2,3-dihydroxicinnamic acid in the cytosol. (2E)-3-(Cis-5,6-Dihydroxycyclohexa-1,3-Dien-1-Yl)Prop-2-Enoate:Nad+ Oxidoreductase (EC 1.3.1.87), encoded by eco:b2541.
- L-Phenylalanine + H+ -> CO2 + Phenethylamine in the cytosol. L-Phenylalanine Carboxy-Lyase (Phenylethylamine-Forming) (EC 4.1.1.28, 4.1.1.53), encoded by mag:amb2852.
- H2O + O2 + Phenethylamine -> NH3 + H2O2 + alpha-Tolualdehyde in the cytosol. Aminephen-Rxn.P (EC 1.4.3.21, 1.4.3.4, 1.4.3.6), encoded by eco:b1386.
- H2O + NAD + alpha-Tolualdehyde <-> NADH + H+ + PACT in the cytosol. Aldehyde Dehydrogenase (Phenylacetaldehyde, Nad) (EC 1.2.1.39, 1.2.1.5), encoded by eco:b1385.
- ATP + CoA + PACT -> PPi + AMP + 2 H+ + Phenylacetyl-CoA in the cytosol. Phenylacetate-Coa Ligase (EC 6.2.1.30), encoded by dov:DSCO28_35770 or dba:Dbac_1405 or dalk:DSCA_28400 or dwd:DSCW_47150 or eco:b1398.
- H2O + 2 Chinone + Phenylacetyl-CoA <-> 2 Quinol + Phenylglyoxylyl-CoA in the cytosol. phenylacetyl-CoA:quinone oxidoreductase (EC 1.17.5.1), encoded by tmz:Tmz1t_0200.
- H2O + Phenylglyoxylyl-CoA -> CoA + H+ + Benzoylformate in the cytosol. phenylglyoxylyl-CoA hydrolase (EC 3.1.2.25), encoded by tmz:Tmz1t_0200.
- NADPH + O2 + H+ + Phenylacetyl-CoA -> H2O + NADP + 2-(1,2-Epoxy-1,2-dihydrophenyl)acetyl-CoA in the cytosol. Phenylacetyl-Coa:Oxygen Oxidoreductase (1,2-Epoxidizing) (EC 1.14.13.149), encoded by eco:b1388 or eco:b1389 or eco:b1392 or eco:b1391 or eco:b1390 or sls:SLINC_7616.
- H2O + Phenylacetyl-CoA -> CoA + H+ + 2-phenylacetate in the cytosol. R09840 (EC 3.1.2.-), encoded by eco:b1396.
- H2O + H+ + 2-Phenylacetamide <-> NH3 + PACT in the cytosol. 2-phenylacetamide amidohydrolase (EC 3.5.1.4), encoded by vei:Veis_0353 or lagg:B0E33_10030.
- O2 + L-Phenylalanine -> H2O + CO2 + 2-Phenylacetamide in the cytosol. L-Phenylalanine:Oxygen Oxidoreductase (Decarboxylating) (EC 1.11.1.21, 1.11.1.7, 1.13.12.9), encoded by eco:b3942.

Subsystem: Phenylalanine metabolism